Carotenoid metabolism in an organism or community that the file does not name
Subsystem of Model Exported from COBRA Toolbox (emilpaulitz/PCM), a genome-scale metabolic model of an organism or community that the file does not name. It holds 39 reactions and 13 genes.

reaction | equation | compartment | EC | gene rule | PMID
geranylgeranyl-diphosphate:geranylgeranyl-diphosphate geranylgeranyltransferase (prephytoene-diphosphate-forming); 2.5.2.32 | 2 Geranylgeranyl_diphosphate ⇌ Diphosphate, Pyrophosphate + Prephytoene diphosphate | chloroplast | 2.5.1.32, 2.5.1.148 | ATTsu_0_5G24980 | -
prephytoene diphosphate:geranylgeranyl-diphosphate geranylgeranyltransferase; 2.5.2.32 | Prephytoene diphosphate ⇌ Diphosphate, Pyrophosphate + 15-cis-Phytoene | chloroplast | 2.5.1.32 | At5g17230 | -
15-cis-phytoene:plastoquinone oxidoreductase | 15-cis-Phytoene + 2 Plastoquinone-9 → 2 Plastoquinol-9 + 9,15,9'-tricis-zeta-Carotene | chloroplast | 1.3.5.5 | ATTsu_0_4G21430 | -
9,15,9'-tricis-zeta-carotene cis-trans-isomerase | 9,15,9'-tricis-zeta-Carotene ⇌ 9,9'-dicis-zeta-Carotene | chloroplast | 5.2.1.12 | At1g10830 | -
9,9'-dicis-zeta-carotene:quinone oxidoreductase | Quinone + 9,9'-dicis-zeta-Carotene ⇌ Hydroquinone + 7,9,9'-tricis-Neurosporene | chloroplast | 1.3.5.6 | ATTsu_0_3G14030 | -
7,9,9'-tricis-neurosporene:quinone oxidoreductase | Quinone + 7,9,9'-tricis-Neurosporene ⇌ Hydroquinone + 7,9,7',9'-tetracis-Lycopene | chloroplast | 1.3.5.6 | ATTsu_0_3G14030 | -
15-cis-phytoene:plastoquinone oxidoreductase | 15-cis-Phytoene + Plastoquinone-9 → Plastoquinol-9 + 15,9'-dicis-Phytofluene | chloroplast | 1.3.5.5 | ATTsu_0_4G21430 | -
15,9'-dicis-phytofluene:plastoquinone oxidoreductase | Plastoquinone-9 + 15,9'-dicis-Phytofluene → Plastoquinol-9 + 9,15,9'-tricis-zeta-Carotene | chloroplast | 1.3.5.5 | ATTsu_0_4G21430 | -
prephytoene diphosphate:geranylgeranyl-diphosphate geranylgeranyltransferase; 2.5.2.32 | Prephytoene diphosphate → Diphosphate, Pyrophosphate + all-trans-Phytoene | chloroplast | 2.5.1.32 | ATTsu_0_5G24980 | -
15-cis-phytoene:plastoquinone oxidoreductase | NAD+ + all-trans-Phytoene → NADH + H+, proton + all-trans-Phytofluene | chloroplast | 1.3.5.5 | ATTsu_0_4G21430 | -
zeta-Carotene, hydrogen-donor:oxygen oxidoreductase | NADH + O2, oxygen + H+, proton + all-trans-zeta-Carotene → 2 H2O, water + NAD+ + all-trans-Neurosporene | chloroplast | 1.3.5.6, 1.3.99.30 | ATTsu_0_3G14030 | -
alpha-carotene,reduced ferredoxin [iron-sulfur] cluster:oxygen 3-oxidoreductase | O2, oxygen + 2 H+, proton + 2 Reduced ferredoxin + alpha-Carotene ⇌ H2O, water + 2 Oxidized ferredoxin + Zeinoxanthin | chloroplast | 1.14.15.24 | ATTsu_0_4G32830 or ATTsu_0_5G51550 | -
zeinoxanthin,[reduced NADPH---hemoprotein reductase]:oxygen oxidoreductase (3-hydroxylating) | O2, oxygen + H+, proton + [Reduced NADPH---hemoprotein reductase] + Zeinoxanthin ⇌ H2O, water + [Oxidized NADPH---hemoprotein reductase] + Lutein | chloroplast | 1.14.14.158 | ATTsu_0_3G48790 | -
echinenone,reduced ferredoxin [iron-sulfur] cluster:oxygen 3-oxidoreductase | O2, oxygen + 2 H+, proton + 2 Reduced ferredoxin + Echinenone ⇌ H2O, water + 2 Oxidized ferredoxin + 3'-Hydroxyechinenone | chloroplast | 1.14.15.24 | ATTsu_0_4G32830 or ATTsu_0_5G51550 | -
echinenone,reduced ferredoxin [iron-sulfur] cluster:oxygen 3-oxidoreductase | O2, oxygen + 2 H+, proton + 2 Reduced ferredoxin + Echinenone ⇌ H2O, water + 2 Oxidized ferredoxin + 3-Hydroxyechinenone | chloroplast | 1.14.15.24 | ATTsu_0_4G32830 or ATTsu_0_5G51550 | -
3'-hydroxyechinenone,reduced ferredoxin [iron-sulfur] cluster:oxygen 3-oxidoreductase | O2, oxygen + 2 H+, proton + 2 Reduced ferredoxin + 3'-Hydroxyechinenone ⇌ H2O, water + 2 Oxidized ferredoxin + Adonixanthin | chloroplast | 1.14.15.24 | ATTsu_0_4G32830 or ATTsu_0_5G51550 | -
3-hydroxyechinenone,reduced ferredoxin [iron-sulfur] cluster:oxygen 3-oxidoreductase | O2, oxygen + 2 H+, proton + 2 Reduced ferredoxin + 3-Hydroxyechinenone ⇌ H2O, water + 2 Oxidized ferredoxin + Adonixanthin | chloroplast | 1.14.15.24 | ATTsu_0_4G32830 or ATTsu_0_5G51550 | -
alpha-carotene,[reduced NADPH---hemoprotein reductase]:oxygen oxidoreductase (3-hydroxylating) | O2, oxygen + H+, proton + [Reduced NADPH---hemoprotein reductase] + alpha-Carotene ⇌ H2O, water + [Oxidized NADPH---hemoprotein reductase] + alpha-Cryptoxanthin | chloroplast | 1.14.14.158 | ATTsu_0_3G48790 | -
alpha-cryptoxanthin,reduced ferredoxin [iron-sulfur] cluster:oxygen 3-oxidoreductase | O2, oxygen + 2 H+, proton + 2 Reduced ferredoxin + alpha-Cryptoxanthin ⇌ H2O, water + 2 Oxidized ferredoxin + Lutein | chloroplast | 1.14.15.24 | ATTsu_0_4G32830 or ATTsu_0_5G51550 | -
rxn04770 | O2, oxygen + 2 alpha-Zeacarotene ⇌ 2 H2O, water + 2 delta-Carotene | chloroplast | - | - | -
carotenoid beta-end group lyase (decyclizing); 5.5.1.19 | delta-Carotene → alpha-Carotene | chloroplast | 5.5.1.19 | - | -
carotenoid psi-end group lyase (decyclizing); 5.5.1.18 | delta-Carotene ⇌ epsilon-Carotene | chloroplast | 5.5.1.18 | At5g57030 | -
cytochrome P-450 reductase | NADPH + [Oxidized NADPH---hemoprotein reductase] ⇌ NADP+ + [Reduced NADPH---hemoprotein reductase] | chloroplast | 1.6.2.4 | - | -
Neurosporene, hydrogen-donor:oxygen oxidoreductase | NADH + O2, oxygen + H+, proton + all-trans-Neurosporene → 2 H2O, water + NAD+ + Lycopene | chloroplast | 1.3.5.6, 1.3.99.30 | ATTsu_0_3G14030 | -
carotenoid beta-end group lyase (decyclizing) | Lycopene → gamma-carotene | chloroplast | 5.5.1.19 | - | -
carotenoid beta-end group lyase (decyclizing) | gamma-carotene → beta-Carotene | chloroplast | 5.5.1.19 | - | -
beta-carotene,reduced ferredoxin [iron-sulfur] cluster:oxygen 3-oxidoreductase | O2, oxygen + 2 H+, proton + 2 Reduced ferredoxin + beta-Carotene → H2O, water + 2 Oxidized ferredoxin + beta-Cryptoxanthin | chloroplast | 1.14.15.24 | ATTsu_0_4G32830 or ATTsu_0_5G51550 | -
beta-cryptoxanthin,reduced ferredoxin [iron-sulfur] cluster:oxygen 3-oxidoreductase | O2, oxygen + 2 H+, proton + 2 Reduced ferredoxin + beta-Cryptoxanthin → H2O, water + 2 Oxidized ferredoxin + Zeaxanthin | chloroplast | 1.14.15.24 | ATTsu_0_4G32830 or ATTsu_0_5G51550 | -
zeaxanthin,NADH:oxygen oxidoreductase | O2, oxygen + 2 H+, proton + 2 Reduced ferredoxin + Zeaxanthin → H2O, water + 2 Oxidized ferredoxin + Antheraxanthin | chloroplast | 1.14.15.21 | ATTsu_0_5G65880 | -
zeaxanthin,NADH:oxygen oxidoreductase | O2, oxygen + 2 H+, proton + 2 Reduced ferredoxin + Antheraxanthin → H2O, water + 2 Oxidized ferredoxin + Violaxanthin | chloroplast | 1.14.15.21 | ATTsu_0_5G65880 | -
violaxanthin:ascorbate oxidoreductase | Ascorbate + Violaxanthin → H2O, water + Dehydroascorbate + Antheraxanthin | chloroplast | 1.23.5.1 | ATTsu_0_1G17390 | -
antheraxanthin:ascorbate oxidoreductase | Ascorbate + Antheraxanthin → H2O, water + Dehydroascorbate + Zeaxanthin | chloroplast | 1.23.5.1 | ATTsu_0_1G17390 | -
zeaxanthin,NADH:oxygen oxidoreductase | 2 O2, oxygen + 4 H+, proton + 4 Reduced ferredoxin + Zeaxanthin → 2 H2O, water + 4 Oxidized ferredoxin + Violaxanthin | chloroplast | 1.14.15.21 | ATTsu_0_5G65880 | -
beta-carotene,reduced ferredoxin [iron-sulfur] cluster:oxygen 3-oxidoreductase | 2 O2, oxygen + 4 H+, proton + 4 Reduced ferredoxin + beta-Carotene → 2 H2O, water + 4 Oxidized ferredoxin + Zeaxanthin | chloroplast | 1.14.15.24 | ATTsu_0_4G32830 or ATTsu_0_5G51550 | -
carotenoid psi-end group lyase (decyclizing); 5.5.1.18 | Lycopene → delta-Carotene | chloroplast | 5.5.1.18 | ATTsu_0_5G55840 | -
carotenoid psi-end group lyase (decyclizing); 5.5.1.18 | all-trans-Neurosporene ⇌ alpha-Zeacarotene | chloroplast | 5.5.1.18 | At5g57030 | -
carotenoid beta-end group lyase (decyclizing); 5.5.1.19 | all-trans-Neurosporene ⇌ beta-Zeacarotene | chloroplast | 5.5.1.19 | At3g10230 | -
carotenoid beta-end group lyase (decyclizing); 5.5.1.19 | beta-Zeacarotene ⇌ 7,8-Dihydro-beta-carotene | chloroplast | 5.5.1.19 | At3g10230 | -
15-cis-phytoene:acceptor oxidoreductase | NAD+ + all-trans-Phytofluene → NADH + H+, proton + all-trans-zeta-Carotene | chloroplast | 1.3.5.5, 1.3.99.30 | ATTsu_0_4G21430 | -